# Cardiolipin Biosynthesis CL(i-16:0/a-17:0/i-19:0/i-22:0) (PW375124)

Organism: Homo sapiens
Category: Metabolic

## Summary
Cardiolipin (CL) is an important component of the inner mitochondrial membrane where it constitutes about 20% of the total lipid composition. It is essential for the optimal function of numerous enzymes that are involved in mitochondrial energy metabolism (Wikipedia). Cardiolipin biosynthesis occurs mainly in the mitochondria, but there also exists an alternative synthesis route for CDP-diacylglycerol that takes place in the endoplasmic reticulum. This second route may supplement this pathway. All membrane-localized enzymes are coloured dark green in the image. First, dihydroxyacetone phosphate (or glycerone phosphate) from glycolysis is used by the cytosolic enzyme glycerol-3-phosphate dehydrogenase [NAD(+)] to synthesize sn-glycerol 3-phosphate. Second, the mitochondrial outer membrane enzyme glycerol-3-phosphate acyltransferase esterifies an acyl-group to the sn-1 position of sn-glycerol 3-phosphate to form 1-acyl-sn-glycerol 3-phosphate (lysophosphatidic acid or LPA). Third, the enzyme 1-acyl-sn-glycerol-3-phosphate acyltransferase converts LPA into phosphatidic acid (PA or 1,2-diacyl-sn-glycerol 3-phosphate) by esterifying an acyl-group to the sn-2 position of the glycerol backbone. PA is then transferred to the inner mitochondrial membrane to continue cardiolipin synthesis. Fourth, magnesium-dependent phosphatidate cytidylyltransferase catalyzes the conversion of PA into CDP-diacylglycerol. Fifth, CDP-diacylglycerol--glycerol-3-phosphate 3-phosphatidyltransferase synthesizes phosphatidylglycerophosphate (PGP). Sixth, phosphatidylglycerophosphatase and protein-tyrosine phosphatase dephosphorylates PGP to form phosphatidylglycerol (PG). Last, cardiolipin synthase catalyzes the synthesis of cardiolipin by transferring a phosphatidyl group from a second CDP-diacylglycerol to PG. It requires a divalent metal cation cofactor.

## Reactions among these elements
1. Dihydroxyacetone phosphate + NADH => Glycerol 3-phosphate + NAD; catalysed by Glycerol-3-phosphate dehydrogenase [NAD(+)], cytoplasmic (GPD1)

## Proteins
Glycerol-3-phosphate dehydrogenase [NAD(+)], cytoplasmic (GPD1, P21695); 1-Acyl-sn-glycerol-3-phosphate acyltransferase epsilon (AGPAT5, Q9NUQ2); Phosphatidate cytidylyltransferase 2 (CDS2, O95674); CDP-diacylglycerol--glycerol-3-phosphate 3-phosphatidyltransferase, mitochondrial (PGS1, Q32NB8); Phosphatidylglycerophosphatase and protein-tyrosine phosphatase 1 (PTPMT1, Q8WUK0); Cardiolipin synthase (CRLS1, Q9UJA2); Glycerol-3-phosphate acyltransferase

## Genes in the diagram
GPAM

## Metabolites
Anteisoheptadecanoyl-CoA; CDP-DG(i-16:0/a-17:0); CDP-DG(i-19:0/i-22:0); Coenzyme A; Cytidine monophosphate; Cytidine triphosphate; Dihydroxyacetone phosphate; Glycerol 3-phosphate; Hydrogen Ion; Isohexadecanoyl-CoA; NAD; NADH; PG(16:0/16:0); Phosphate; Pyrophosphate; Water

## References
PMID 16678169, PMID 21173190, PMID 22409430, PMID 16460752